# Nucleotide excision repair - Mycoplasmopsis fermentans JER
KEGG pathway mfr03420
Organism: Mycoplasmopsis fermentans JER (Prokaryotes > Bacteria > Mycoplasmatota > Mycoplasmopsis)
Genes are placed on KEGG's reference pathway by orthology. The organism may not use every step.
Class: Genetic Information Processing > Replication and repair

Nucleotide excision repair (NER) is a mechanism to recognize and repair bulky DNA damage caused by compounds, environmental carcinogens, and exposure to UV-light. In humans hereditary defects in the NER pathway are linked to at least three diseases: xeroderma pigmentosum (XP), Cockayne syndrome (CS), and trichothiodystrophy (TTD). The repair of damaged DNA involves at least 30 polypeptides within two different sub-pathways of NER known as transcription-coupled repair (TCR-NER) and global genome repair (GGR-NER). TCR refers to the expedited repair of lesions located in the actively transcribed strand of genes by RNA polymerase II (RNAP II). In GGR-NER the first step of damage recognition involves XPC-hHR23B complex together with XPE complex (in prokaryotes, uvrAB complex). The following steps of GGR-NER and TCR-NER are similar.

## Genes
uvrA (MFE_02540): UvrABC system protein A [K03701]
uvrB (MFE_02520): UvrABC system protein B [K03702]
MFE_06640: UvrABC system protein C [K03703]
pcrA (MFE_04400): ATP-dependent DNA helicase [K03657; EC 5.6.2.4]
ligA (MFE_03830): DNA ligase (NAD(+)) [K01972; EC 6.5.1.2]
